DrugDeletion (sysbiolux/ISB705MetabolicNetworkModeling): Chondroitin sulfate degradation
Organism: Homo sapiens
23 reactions and 9 genes.

- H2O + Chondroitin Sulfate C (GalNac6S-Glca) Proteoglycan → Protein-Linked Serine Residue (Glycosaminoglycan Attachment Site) + Chondroitin Sulfate C (GalNac6S-Glca), Free Chain in the lysosome. Chondroitin Sulfate C Proteoglycan Protease, Lysosomal (Endosome), no gene assigned. PMID 8993162. Note that this reaction occurs in the endosome during endocytosis, but has been compartmentalized as lysosomal. NCD
- H2O + Chondroitin Sulfate C (GalNac6S-Glca), Free Chain ⇌ H+ + Sulfate + Chondroitin Sulfate C (GalNac6S-Glca), Degradation Product 1 in the lysosome. N-Acetylgalactosamine-6-Sulfatase, Lysosomal (EC 3.1.6.4), encoded by CTSA and GLB1 and GALNS and NEU1. PMID 11550799, 1755850, 1794986, 1953646, 2111707, 3143362, 39554, 7213753, 7575473, 8985184, 9020182, 9054950.
- H2O + Chondroitin Sulfate C (GalNac6S-Glca), Degradation Product 1 → N-Acetyl-D-Galactosamine + Chondroitin Sulfate C (GalNac6S-Glca), Degradation Product 2 in the lysosome. Beta-N-Acetylhexosaminidase, Lysosomal (EC 3.2.1.52), encoded by HEXA or (HEXA and HEXB). PMID 10336991, 11707436, 12706724, 8993162.
- H2O + Chondroitin Sulfate A (GalNac4S-Glca), Free Chain ⇌ H+ + Sulfate + Chondroitin Sulfate A (GalNac4S-Glca), Degradation Product 1 in the lysosome. N-Acetylgalactosamine-4-Sulfatase, Lysosomal (EC 3.1.6.12), encoded by ARSB or ARSB. PMID 1968043, 2303452.
- H2O + Chondroitin Sulfate A (GalNac4S-Glca), Degradation Product 1 → N-Acetyl-D-Galactosamine + Chondroitin Sulfate A (GalNac4S-Glca), Degradation Product 2 in the lysosome. Beta-N-Acetylhexosaminidase, Lysosomal (EC 3.2.1.52), encoded by (HEXA and HEXB) or HEXA or HEXB. PMID 10336991, 11707436, 12706724, 8993162.
- H2O + Chondroitin Sulfate A (GalNac4S-Glca), Degradation Product 3 ⇌ H+ + Sulfate + Chondroitin Sulfate A (GalNac4S-Glca), Degradation Product 4 in the lysosome. N-Acetylgalactosamine-4-Sulfatase, Lysosomal (EC 3.1.6.12), encoded by ARSB or ARSB. PMID 1968043, 2303452.
- H2O + Chondroitin Sulfate C (GalNac6S-Glca), Degradation Product 3 ⇌ H+ + Sulfate + Chondroitin Sulfate C (GalNac6S-Glca), Degradation Product 4 in the lysosome. N-Acetylgalactosamine-6-Sulfatase, Lysosomal (EC 3.1.6.4), encoded by CTSA and GLB1 and GALNS and NEU1. PMID 11550799, 1755850, 1794986, 1953646, 2111707, 3143362, 39554, 7213753, 7575473, 8985184, 9020182, 9054950.
- H2O + Chondroitin Sulfate C (GalNac6S-Glca), Degradation Product 4 → N-Acetyl-D-Galactosamine + Chondroitin Sulfate C (GalNac6S-Glca), Degradation Product 5 in the lysosome. Beta-N-Acetylhexosaminidase, Lysosomal (EC 3.2.1.52), encoded by HEXA or (HEXA and HEXB). PMID 10336991, 11707436, 12706724, 8993162.
- H2O + Chondroitin Sulfate D (GlcNac6S-Glca2S), Free Chain ⇌ H+ + Sulfate + Chondroitin Sulfate D (GlcNac6S-Glca2S), Degradation Product 1 in the lysosome. N-Acetylgalactosamine-6-Sulfatase, Lysosomal (EC 3.1.6.4), encoded by CTSA and GLB1 and GALNS and NEU1. PMID 11550799, 1755850, 1794986, 1953646, 2111707, 3143362, 39554, 7213753, 7575473, 8985184, 9020182, 9054950.
- H2O + Chondroitin Sulfate D (GlcNac6S-Glca2S), Degradation Product 1 → N-Acetyl-D-Galactosamine + Chondroitin Sulfate D (GlcNac6S-Glca2S), Degradation Product 2 in the lysosome. Beta-N-Acetylhexosaminidase, Lysosomal (EC 3.2.1.52), encoded by (HEXA and HEXB) or HEXA or HEXB. PMID 10336991, 11707436, 12706724, 8993162.
- H2O + Chondroitin Sulfate D (GlcNac6S-Glca2S), Degradation Product 2 → H+ + Sulfate + Chondroitin Sulfate D (GlcNac6S-Glca2S), Degradation Product 3 in the lysosome. Glucuronate-2-Sulfatase, Lysosomal (EC 3.1.6.18), no gene assigned. PMID 2497731, 4019466, 8993162.
- H2O + Chondroitin Sulfate D (GlcNac6S-Glca2S), Degradation Product 3 → D-Glucuronate + Chondroitin Sulfate D (GlcNac6S-Glca2S), Degradation Product 4 in the lysosome. Beta-Glucuronidase, Lysosomal (EC 3.2.1.31), encoded by GUSB. PMID 3468507, 3924735, 3987656.
- H2O + Chondroitin Sulfate D (GlcNac6S-Glca2S), Degradation Product 4 ⇌ H+ + Sulfate + Chondroitin Sulfate D (GlcNac6S-Glca2S), Degradation Product 5 in the lysosome. N-Acetylgalactosamine-6-Sulfatase, Lysosomal (EC 3.1.6.4), encoded by CTSA and GLB1 and GALNS and NEU1. PMID 11550799, 1755850, 1794986, 1953646, 2111707, 3143362, 39554, 7213753, 7575473, 8985184, 9020182, 9054950.
- H2O + Chondroitin Sulfate D (GlcNac6S-Glca2S), Degradation Product 5 → N-Acetyl-D-Galactosamine + Chondroitin Sulfate D (GlcNac6S-Glca2S), Degradation Product 6 in the lysosome. Beta-N-Acetylhexosaminidase, Lysosomal (EC 3.2.1.52), encoded by (HEXA and HEXB) or HEXA or HEXB. PMID 10336991, 11707436, 12706724, 8993162.
- H2O + Chondroitin Sulfate D (GlcNac6S-Glca2S), Degradation Product 6 → H+ + Sulfate + Chondroitin Sulfate C (GalNac6S-Glca), Degradation Product 5 in the lysosome. Glucuronate-2-Sulfatase, Lysosomal (EC 3.1.6.18), no gene assigned. PMID 2497731, 4019466, 8993162.
- H2O + Chondroitin Sulfate E (GalNac4,6Dis-Glca), Degradation Product 5 ⇌ H+ + Sulfate + Chondroitin Sulfate E (GalNac4,6Dis-Glca), Degradation Product 6 in the lysosome. N-Acetylgalactosamine-6-Sulfatase, Lysosomal (EC 3.1.6.4), encoded by CTSA and GLB1 and GALNS and NEU1. PMID 11550799, 1755850, 1794986, 1953646, 2111707, 3143362, 39554, 7213753, 7575473, 8985184, 9020182, 9054950.
- H2O + Chondroitin Sulfate E (GalNac4,6Dis-Glca) Proteoglycan → Protein-Linked Serine Residue (Glycosaminoglycan Attachment Site) + Chondroitin Sulfate E (GalNac4,6Dis-Glca), Free Chain in the lysosome. Chondroitin Sulfate E Proteoglycan Protease, Lysosomal (Endosome), no gene assigned. PMID 8993162. Note that this reaction occurs in the endosome during endocytosis, but has been compartmentalized as lysosomal. NCD
- 3 H2O + Chondroitin Sulfate E (GalNac4,6Dis-Glca), Free Chain → 2 H+ + N-Acetyl-D-Galactosamine + 2 Sulfate + Chondroitin Sulfate E (GalNac4,6Dis-Glca), Degradation Product 3 in the lysosome. Beta-N-Acetylhexosaminidase A, Lysosomal, encoded by HEXA or (HEXA and HEXB). PMID 10336991, 11707436, 12706724, 8993162. Note that this reaction is specific to beta-N-acetylhexosaminidase A and cannot be catalyzed by beta-N-acetylhexosaminidase B (or presumably beta-N-acetylhexosaminidase S). This is also a lumped reaction, representing the cleavage of GalNAc4S or GalNAc6S and N-acetylgalactosamine 4-sulfatase or 6-sulfatase. NCD
- 4 H2O + Chondroitin Sulfate A (GalNac4S-Glca), Degradation Product 5 → H+ + Sulfate + 2 D-Galactose + D-Glucuronate + Aldehydo-D-Xylose in the lysosome. Degradation of Proteoglycan Linkage Region, Lysosomal, no gene assigned. PMID 8993162.
- 5 H2O + Chondroitin Sulfate E (GalNac4,6Dis-Glca), Degradation Product 7 → 2 H+ + 2 Sulfate + 2 D-Galactose + D-Glucuronate + Aldehydo-D-Xylose in the lysosome. Degradation of Proteoglycan Linkage Region, Lysosomal (EC 2.6.1.6), no gene assigned. PMID 8993162.
- H2O + Chondroitin Sulfate E (GalNac4,6Dis-Glca), Degradation Product 2 → N-Acetyl-D-Galactosamine + Chondroitin Sulfate E (GalNac4,6Dis-Glca), Degradation Product 3 in the lysosome. Beta-N-Acetylhexosaminidase, Lysosomal (EC 3.2.1.52), encoded by (HEXA and HEXB) or HEXA or HEXB. PMID 10336991, 11707436, 12706724, 8993162.
- 2 H2O + Chondroitin Sulfate B / Dermatan Sulfate (Idoa2S-GalNac4S), Free Chain → H+ + N-Acetyl-D-Galactosamine + Sulfate + Chondroitin Sulfate B / Dermatan Sulfate (Idoa2S-GalNac4S), Degradation Product 2 in the lysosome. Beta-N-Acetylhexosaminidase A, Lysosomal, encoded by HEXA or (HEXA and HEXB). PMID 10336991, 11707436, 12706724, 8993162. Note that this reaction is specific to beta-N-acetylhexosaminidase A and cannot be catalyzed by beta-N-acetylhexosaminidase B (or presumably beta-N-acetylhexosaminidase S). This is also a lumped reaction, representing the cleavage of GalNAc4S or GalNAc6S and N-acetylgalactosamine 4-sulfatase or 6-sulfatase. NCD
- H2O + Chondroitin Sulfate B / Dermatan Sulfate (Idoa2S-GalNac4S), Degradation Product 2 → H+ + Sulfate + Chondroitin Sulfate B / Dermatan Sulfate (Idoa2S-GalNac4S), Degradation Product 3 in the lysosome. Iduronate-2-Sulfatase, Lysosomal (EC 3.1.6.13), encoded by IDS or IDS. PMID 2122463, 8244397, 8530090, 8993162.